D-galactose degradation I (Leloir pathway) in an organism or community that the file does not name
Subsystem of BU (cumbof/muODE), a genome-scale metabolic model of an organism or community that the file does not name. It holds 14 reactions and 12 genes.

reaction | equation | compartment | EC | gene rule | PMID
UDPglucose 4-epimerase | UDP-glucose ⇌ UDP-galactose | cytosol | 5.1.3.2 | CP102263_1_1825 or CP102263_1_2609 or CP102263_1_2772 or CP102263_1_2796 or CP102263_1_3311 | -
UDPglucose:alpha-D-galactose-1-phosphate uridylyltransferase | UDP-glucose + D-Galactose 1-phosphate ⇌ Glucose-1-phosphate + UDP-galactose | cytosol | 2.7.7.12 | - | -
alpha-D-Glucose 1-phosphate 1,6-phosphomutase | Glucose-1-phosphate ⇌ D-glucose-6-phosphate | cytosol | 5.4.2.2 | CP102263_1_3243 | -
alpha-D-glucose 1,6-phosphomutase | Glucose-1-phosphate ⇌ beta-D-Glucose 6-phosphate | cytosol | 5.4.2.2 | CP102263_1_3243 | -
UDP-N-acetyl-D-glucosamine 4-epimerase | UDP-N-acetylglucosamine ⇌ UDP-N-acetyl-D-galactosamine | cytosol | 5.1.3.2 | CP102263_1_1825 or CP102263_1_2609 or CP102263_1_2772 or CP102263_1_2796 or CP102263_1_3311 | -
D-Ribose 1,5-phosphomutase | Ribose 1-phosphate ⇌ ribose-5-phosphate | cytosol | 5.4.2.2 | CP102263_1_3243 | -
D-glucose 1-epimerase | D-Glucose ⇌ beta-D-Glucose | cytosol | 5.1.3.3 | CP102263_1_1044 or CP102263_1_2236 or CP102263_1_2239 or CP102263_1_2747 or CP102263_1_311 | -
dTDPglucose 4-epimerase | dTDPglucose ⇌ dTDP-galactose | cytosol | 5.1.3.2 | CP102263_1_1825 or CP102263_1_2609 or CP102263_1_2772 or CP102263_1_2796 or CP102263_1_3311 | -
alpha-D-Hexose 1-phosphate 1,6-phosphomutase | alpha-D-Hexose 1-phosphate ⇌ alpha-D-Hexose 6-phosphate | cytosol | 5.4.2.2 | CP102263_1_3243 | -
aldose-1-epimerase | beta D-Galactose ⇌ Galactose | cytosol | 5.1.3.3 | CP102263_1_1044 or CP102263_1_2236 or CP102263_1_2239 or CP102263_1_2747 or CP102263_1_311 | -
ATP:D-galactose 1-phosphotransferase | ATP + Galactose → H+ + ADP + D-Galactose 1-phosphate | cytosol | 2.7.1.6 | CP102263_1_2237 | -
D-Ribose 1,5-phosphomutase | Ribose 1-phosphate ⇌ alpha-D-Ribose 5-phosphate | cytosol | 5.4.2.2 | CP102263_1_3243 | -
ATP:D-galactose 1-phosphotransferase | ATP + beta D-Galactose → H+ + ADP + D-Galactose 1-phosphate | cytosol | 2.7.1.6 | CP102263_1_2237 | -
ATP:D-galactose 1-phosphotransferase | ATP + alpha-D-Galactose → H+ + ADP + D-Galactose 1-phosphate | cytosol | 2.7.1.6 | CP102263_1_2237 | -

Genes: CP102263_1_1825, CP102263_1_2609, CP102263_1_2772, CP102263_1_2796, CP102263_1_3311, CP102263_1_3243, CP102263_1_2237, CP102263_1_1044, CP102263_1_2236, CP102263_1_2239, CP102263_1_2747, CP102263_1_311